AGORA2 Enterococcus faecium UAA714: Purine catabolism
Organism: Enterococcus faecium UAA714
7 reactions and 6 genes.

- 5-amino-1-(5-phospho-D-ribosyl)imidazole-4-carboxylate + H+ → 5-amino-1-(5-phospho-D-ribosyl)imidazole + CO2 in the cytosol. 5aizc decarboxylase (EC 4.1.1.21), encoded by (SIW_RS05685 and SIW_RS05690) or SIW_RS05690 or SIW_RS05685.
- 2-deoxyadenosine + phosphate ⇌ 2-Deoxy-D-ribose 1-phosphate + Adenine in the cytosol. Purine-Nucleoside Phosphorylase (Deoxyadenosine) (EC 2.4.2.1), encoded by SIW_RS03825 or SIW_RS03830.
- Deoxyguanosine + phosphate ⇌ 2-Deoxy-D-ribose 1-phosphate + Guanine in the cytosol. Purine-Nucleoside Phosphorylase (Deoxyguanosine) (EC 2.4.2.1, 2.4.2.4), encoded by SIW_RS03825 or SIW_RS03830.
- Deoxyinosine + phosphate ⇌ 2-Deoxy-D-ribose 1-phosphate + Hypoxanthine in the cytosol. Purine-Nucleoside Phosphorylase (Deoxyinosine) (EC 2.4.2.1, 2.4.2.4), encoded by SIW_RS03825 or SIW_RS03830.
- Inosine + phosphate ⇌ Hypoxanthine + alpha-D-Ribose 1-phosphate in the cytosol. Purine-Nucleoside Phosphorylase (Inosine) (EC 2.4.2.1, 2.4.2.15), encoded by SIW_RS03825 or SIW_RS03830.
- Guanosine + phosphate ⇌ Guanine + alpha-D-Ribose 1-phosphate in the cytosol. Purine-Nucleoside Phosphorylase (Guanosine) (EC 2.4.2.1, 2.4.2.15), encoded by SIW_RS03825 or SIW_RS03830.
- 5-Phospho-alpha-D-ribose 1-diphosphate + Xanthine → Diphosphate + Xanthosine 5-phosphate in the cytosol. xanthine phosphoribosyltransferase (EC 2.4.2.22, 2.4.2.8), encoded by SIW_RS11350 or SIW_RS05675.